Cardiolipin Biosynthesis CL(15:0/17:0/i-17:0/20:0) (SMP0205053)

Organism: Homo sapiens
Category: Metabolite Pathway / Metabolic

Summary:
Cardiolipin (CL) is an important component of the inner mitochondrial membrane where it constitutes about 20% of the total lipid composition. It is essential for the optimal function of numerous enzymes that are involved in mitochondrial energy metabolism (Wikipedia). Cardiolipin biosynthesis occurs mainly in the mitochondria, but there also exists an alternative synthesis route for CDP-diacylglycerol that takes place in the endoplasmic reticulum. This second route may supplement this pathway. All membrane-localized enzymes are coloured dark green in the image. First, dihydroxyacetone phosphate (or glycerone phosphate) from glycolysis is used by the cytosolic enzyme glycerol-3-phosphate dehydrogenase [NAD(+)] to synthesize sn-glycerol 3-phosphate. Second, the mitochondrial outer membrane enzyme glycerol-3-phosphate acyltransferase esterifies an acyl-group to the sn-1 position of sn-glycerol 3-phosphate to form 1-acyl-sn-glycerol 3-phosphate (lysophosphatidic acid or LPA). Third, the enzyme 1-acyl-sn-glycerol-3-phosphate acyltransferase converts LPA into phosphatidic acid (PA or 1,2-diacyl-sn-glycerol 3-phosphate) by esterifying an acyl-group to the sn-2 position of the glycerol backbone. PA is then transferred to the inner mitochondrial membrane to continue cardiolipin synthesis. Fourth, magnesium-dependent phosphatidate cytidylyltransferase catalyzes the conversion of PA into CDP-diacylglycerol. Fifth, CDP-diacylglycerol--glycerol-3-phosphate 3-phosphatidyltransferase synthesizes phosphatidylglycerophosphate (PGP). Sixth, phosphatidylglycerophosphatase and protein-tyrosine phosphatase dephosphorylates PGP to form phosphatidylglycerol (PG). Last, cardiolipin synthase catalyzes the synthesis of cardiolipin by transferring a phosphatidyl group from a second CDP-diacylglycerol to PG. It requires a divalent metal cation cofactor.

References:
PMID 16678169, PMID 21173190, PMID 22409430, PMID 18238778, PMID 24549054, PMID 7772607, PMID 14702039, PMID 17974005